new_model_v3 (LewisLabUCSD/celegans_reconciliation): Molybdenum Cofactor Biosynthesis
Organism: an organism or community that the file does not name
3 reactions and 8 genes.

- 2 ATP + H2O + 2 L-Cysteine + 2 Reduced thioredoxin + cyclic pyranopterin monophosphate -> 4 H+ + 2 AMP + 2 Diphosphate + 2 L-Alanine + 2 Oxidized thioredoxin + molybdopterin in the cytosol. molybdopterin synthesis-merged, encoded by B0205.6 and F42G8.6 and (T27A3.6 and K10D2.7).
- ATP + 2 H+ + molybdopterin + Molybdate -> AMP + H2O + Diphosphate + Adenylated molybdopterin in the cytosol. molybdopterin adenylyl transferase; molybdopterin molybdotransferase, encoded by R186.4 or T06H11.4 or W01A11.6.
- Adenylated molybdopterin -> in the cytosol. molybdonum cofactor demand, encoded by NA.

Genes: B0205.6, F42G8.6, T27A3.6, K10D2.7, R186.4, T06H11.4, W01A11.6, NA